# Cardiolipin Biosynthesis CL(a-13:0/i-12:0/i-16:0/a-17:0)[rac] (SMP0375664)

Organism: Homo sapiens
Category: Metabolite Pathway / Metabolic

## Summary
Cardiolipin (CL) is an important component of the inner mitochondrial membrane where it constitutes about 20% of the total lipid composition. It is essential for the optimal function of numerous enzymes that are involved in mitochondrial energy metabolism (Wikipedia). Cardiolipin biosynthesis occurs mainly in the mitochondria, but there also exists an alternative synthesis route for CDP-diacylglycerol that takes place in the endoplasmic reticulum. This second route may supplement this pathway. All membrane-localized enzymes are coloured dark green in the image. First, dihydroxyacetone phosphate (or glycerone phosphate) from glycolysis is used by the cytosolic enzyme glycerol-3-phosphate dehydrogenase [NAD(+)] to synthesize sn-glycerol 3-phosphate. Second, the mitochondrial outer membrane enzyme glycerol-3-phosphate acyltransferase esterifies an acyl-group to the sn-1 position of sn-glycerol 3-phosphate to form 1-acyl-sn-glycerol 3-phosphate (lysophosphatidic acid or LPA). Third, the enzyme 1-acyl-sn-glycerol-3-phosphate acyltransferase converts LPA into phosphatidic acid (PA or 1,2-diacyl-sn-glycerol 3-phosphate) by esterifying an acyl-group to the sn-2 position of the glycerol backbone. PA is then transferred to the inner mitochondrial membrane to continue cardiolipin synthesis. Fourth, magnesium-dependent phosphatidate cytidylyltransferase catalyzes the conversion of PA into CDP-diacylglycerol. Fifth, CDP-diacylglycerol--glycerol-3-phosphate 3-phosphatidyltransferase synthesizes phosphatidylglycerophosphate (PGP). Sixth, phosphatidylglycerophosphatase and protein-tyrosine phosphatase dephosphorylates PGP to form phosphatidylglycerol (PG). Last, cardiolipin synthase catalyzes the synthesis of cardiolipin by transferring a phosphatidyl group from a second CDP-diacylglycerol to PG. It requires a divalent metal cation cofactor.

## Reactions among these elements
1. Dihydroxyacetone phosphate + NADH => Glycerol 3-phosphate + NAD; enzyme: Glycerol-3-phosphate dehydrogenase [NAD(+)], cytoplasmic (GPD1)
2. Anteisotridecanoyl-CoA + Glycerol 3-phosphate => Coenzyme A + LysoPA(a-13:0/0:0); enzyme: Glycerol-3-phosphate acyltransferase (GPAM)
3. LysoPA(a-13:0/0:0) + Isododecanoyl-CoA => PA(a-13:0/i-12:0) + Coenzyme A; enzyme: 1-Acyl-sn-glycerol-3-phosphate acyltransferase epsilon (AGPAT5)
4. Cytidine triphosphate + PA(a-13:0/i-12:0) => Pyrophosphate + CDP-DG(a-13:0/i-12:0); enzyme: Phosphatidate cytidylyltransferase 2 (CDS2)
5. CDP-DG(a-13:0/i-12:0) + Glycerol 3-phosphate => PGP(a-13:0/i-12:0) + Cytidine monophosphate; enzyme: CDP-diacylglycerol--glycerol-3-phosphate 3-phosphatidyltransferase, mitochondrial (PGS1)

## Proteins
Glycerol-3-phosphate dehydrogenase [NAD(+)], cytoplasmic (GPD1, P21695); 1-Acyl-sn-glycerol-3-phosphate acyltransferase epsilon (AGPAT5, Q9NUQ2); Phosphatidate cytidylyltransferase 2 (CDS2, O95674); CDP-diacylglycerol--glycerol-3-phosphate 3-phosphatidyltransferase, mitochondrial (PGS1, Q32NB8); Phosphatidylglycerophosphatase and protein-tyrosine phosphatase 1 (PTPMT1, Q8WUK0); Cardiolipin synthase (CRLS1, Q9UJA2); Glycerol-3-phosphate acyltransferase

## Genes in the diagram
GPAM

## Metabolites
Anteisotridecanoyl-CoA; CDP-DG(a-13:0/i-12:0); CDP-DG(i-16:0/a-17:0); Coenzyme A; Cytidine monophosphate; Cytidine triphosphate; Dihydroxyacetone phosphate; Glycerol 3-phosphate; Hydrogen Ion; Isododecanoyl-CoA; LysoPA(a-13:0/0:0); NAD; NADH; PA(a-13:0/i-12:0); PG(16:0/16:0); PGP(a-13:0/i-12:0); Phosphate; Pyrophosphate; Water

## References
PMID 16678169, PMID 21173190, PMID 22409430, PMID 18238778, PMID 16460752, PMID 24549054, PMID 7772607, PMID 14702039, PMID 17974005